One subsystem of iML1515_trimmed_glc (PhysiCelldFBA/dfba_sbml_models), a genome-scale metabolic model of Escherichia coli str. K-12 substr. MG1655: 17 reactions and 19 genes.
The model file names no subsystems; reactions are grouped by the subsystem or pathway that their identifiers have in BiGG, VMH, KEGG or MetaCyc, so a group may be only a fragment of its pathway.

- L-Homoserine + Succinyl-CoA -> CoA + O-Succinyl-L-homoserine in the cytosol. Homoserine O-succinyltransferase (EC 2.3.1.46), encoded by metA.
- L-Cysteine + O-Succinyl-L-homoserine -> L-Cystathionine + H+ + Succinate in the cytosol. O-succinylhomoserine lyase (L-cysteine) (EC 2.5.1.48), encoded by metB.
- L-Cystathionine + H2O -> L-Homocysteine + Ammonium + Pyruvate in the cytosol. Cystathionine b-lyase (EC 4.4.1.8), encoded by metC or malY.
- S-Adenosyl-L-methionine + L-Homocysteine -> S-Adenosyl-L-homocysteine + H+ + L-Methionine in the cytosol. Homocysteine S-methyltransferase (EC 2.1.1.10), encoded by mmuM.
- S-Adenosyl-L-homocysteine + H2O -> Adenine + S-Ribosyl-L-homocysteine in the cytosol. S-adenosylhomocysteine nucleosidase (EC 3.2.2.9), encoded by mtn.
- S-Ribosyl-L-homocysteine -> 4,5-dihydroxy-2,3-pentanedione + L-Homocysteine in the cytosol. S-ribosylhomocysteine cleavage enzyme (EC 4.4.1.21), encoded by luxS.
- ATP + 4,5-dihydroxy-2,3-pentanedione -> ADP + (4S)-4-hydroxy-5-phosphonooxypentane-2,3-dione + H+ in the cytosol. Autoinducer-2 kinase, encoded by lsrK.
- (4S)-4-hydroxy-5-phosphonooxypentane-2,3-dione -> 3-hydroxy-5-phosphonooxypentane-2,4-dione in the cytosol. Phospho-AI-2 isomerase, encoded by lsrG.
- CoA + 3-hydroxy-5-phosphonooxypentane-2,4-dione -> Acetyl-CoA + Dihydroxyacetone phosphate in the cytosol. 3-hydroxy-2,4-pentadione 5-phosphate thiolase, encoded by lsrF.
- 4,5-dihydroxy-2,3-pentanedione -> (2R,4S)-2-methyl-2,4-dihydroxydihydrofuran-3-one in the cytosol. 4,5-dihydroxy-2,3-pentanedione cyclization (spontaneous), spontaneous (no gene).
- H2O + (2R,4S)-2-methyl-2,4-dihydroxydihydrofuran-3-one -> (2R,4S)-2-methyl-2,3,3,4-tetrahydroxytetrahydrofuran in the cytosol. (2R,4S)-2-methyl-2,3,3,4-tetrahydroxytetrahydrofuran synthesis (spontaneous), spontaneous (no gene).
- 5-Methyltetrahydrofolate + L-Homocysteine -> H+ + L-Methionine + 5,6,7,8-Tetrahydrofolate in the cytosol. Methionine synthase (EC 2.1.1.13), encoded by metH or metE.
- ATP + H2O + L-Methionine -> S-Adenosyl-L-methionine + Phosphate + Diphosphate in the cytosol. Methionine adenosyltransferase (EC 2.5.1.6), encoded by metK.
- Hydrogen peroxide + L-Methionine -> H2O + L-Methionine Sulfoxide in the cytosol. Methionine oxidation (spontaneous), spontaneous (no gene).
- L-Methionine Sulfoxide + Reduced thioredoxin -> H2O + L-Methionine + Oxidized thioredoxin in the cytosol. L-methionine-S-oxide reductase (EC 1.8.4.14, 1.8.4.13), encoded by (trxC and msrA) or (trxA and msrA) or (bisC and trxC) or (bisC and trxA).
- Hydrogen peroxide + L-Methionine -> H2O + L-methionine-R-sulfoxide in the cytosol. Methionine oxidation 2 (spontaneous), spontaneous (no gene).
- L-methionine-R-sulfoxide + Reduced thioredoxin -> H2O + L-Methionine + Oxidized thioredoxin in the cytosol. L-methionine-R-sulfoxide reductase (EC 1.8.4.14), encoded by (trxC and msrB) or (trxA and msrB) or (msrC and trxA) or (msrC and trxC).

Genes: mmuM, metA, luxS, metK, mtn, metC, malY, metB, metH, metE, trxC, msrA, trxA, bisC, msrB, msrC, lsrK, lsrG, lsrF

Subsystem: Methionine Metabolism